A KEGG organism pathway
Organism: Methanosarcina sp. Kolksee (Prokaryotes > Archaea > Methanobacteriota > Methanosarcina)
Derived from the reference map by orthology, which does not show that the pathway is active here.

[Reaction sequence 1]
1. IMP => N6-(1,2-Dicarboxyethyl)-AMP. GTP + IMP + L-Aspartate <=> GDP + Orthophosphate + N6-(1,2-Dicarboxyethyl)-AMP (R01135, EC 6.3.4.4). Catalysed by adenylosuccinate synthase: MSKOL_3108.
2. N6-(1,2-Dicarboxyethyl)-AMP => AMP. N6-(1,2-Dicarboxyethyl)-AMP <=> Fumarate + AMP (R01083, EC 4.3.2.2). Catalysed by adenylosuccinate lyase: MSKOL_3215.
3. AMP <=> ADP. ATP + AMP <=> 2 ADP (R00127, EC 2.7.4.3). Catalysed by adenylate kinase: MSKOL_0840; adenylate kinase: MSKOL_0654.
4. ADP <=> ATP. ATP + NDP <=> ADP + Nucleoside triphosphate (R00331, EC 2.7.4.6). Catalysed by nucleoside-diphosphate kinase: MSKOL_1921.

[Reaction sequence 2 (genes listed for only part of it)]
1. 5-Phospho-alpha-D-ribose 1-diphosphate + L-Glutamine => 5-Phosphoribosylamine. 5-Phosphoribosylamine + Diphosphate + L-Glutamate <=> L-Glutamine + 5-Phospho-alpha-D-ribose 1-diphosphate + H2O (R01072, EC 2.4.2.14). Catalysed by amidophosphoribosyltransferase: MSKOL_2165.
2. 5-Phosphoribosylamine => 5'-Phosphoribosylglycinamide. ATP + 5-Phosphoribosylamine + Glycine <=> ADP + Orthophosphate + 5'-Phosphoribosylglycinamide (R04144, EC 6.3.4.13). Catalysed by phosphoribosylamine---glycine ligase: MSKOL_2287.
3. 5'-Phosphoribosylglycinamide => 5'-Phosphoribosyl-N-formylglycinamide. 10-Formyltetrahydrofolate + 5'-Phosphoribosylglycinamide <=> Tetrahydrofolate + 5'-Phosphoribosyl-N-formylglycinamide (R04325, EC 2.1.2.2). Catalysed by phosphoribosylglycinamide formyltransferase 1: MSKOL_1008, MSKOL_3274.
4. 5'-Phosphoribosyl-N-formylglycinamide => 2-(Formamido)-N1-(5'-phosphoribosyl)acetamidine. ATP + 5'-Phosphoribosyl-N-formylglycinamide + L-Glutamine + H2O <=> ADP + Orthophosphate + 2-(Formamido)-N1-(5'-phosphoribosyl)acetamidine + L-Glutamate (R04463, EC 6.3.5.3). Catalysed by phosphoribosylformylglycinamidine synthase subunit PurS: MSKOL_2237; phosphoribosylformylglycinamidine synthase subunit PurQ / glutaminase: MSKOL_2238; phosphoribosylformylglycinamidine synthase subunit PurL: MSKOL_2895.
5. 2-(Formamido)-N1-(5'-phosphoribosyl)acetamidine => Aminoimidazole ribotide. ATP + 2-(Formamido)-N1-(5'-phosphoribosyl)acetamidine <=> ADP + Orthophosphate + Aminoimidazole ribotide (R04208, EC 6.3.3.1). Catalysed by phosphoribosylformylglycinamidine cyclo-ligase: MSKOL_3341.
6. Aminoimidazole ribotide => 5-Carboxyamino-1-(5-phospho-D-ribosyl)imidazole. Reaction R07404. No gene is listed for this step.
7. 5-Carboxyamino-1-(5-phospho-D-ribosyl)imidazole <=> 1-(5-Phospho-D-ribosyl)-5-amino-4-imidazolecarboxylate (R07405, EC 5.4.99.18). Catalysed by 5-(carboxyamino)imidazole ribonucleotide mutase: MSKOL_1840.
8. 1-(5-Phospho-D-ribosyl)-5-amino-4-imidazolecarboxylate <=> 1-(5'-Phosphoribosyl)-5-amino-4-(N-succinocarboxamide)-imidazole. ATP + 1-(5-Phospho-D-ribosyl)-5-amino-4-imidazolecarboxylate + L-Aspartate <=> ADP + Orthophosphate + 1-(5'-Phosphoribosyl)-5-amino-4-(N-succinocarboxamide)-imidazole (R04591, EC 6.3.2.6). Catalysed by phosphoribosylaminoimidazole-succinocarboxamide synthase: MSKOL_2900.
9. 1-(5'-Phosphoribosyl)-5-amino-4-(N-succinocarboxamide)-imidazole <=> 1-(5'-Phosphoribosyl)-5-amino-4-imidazolecarboxamide. 1-(5'-Phosphoribosyl)-5-amino-4-(N-succinocarboxamide)-imidazole <=> Fumarate + 1-(5'-Phosphoribosyl)-5-amino-4-imidazolecarboxamide (R04559, EC 4.3.2.2). Catalysed by adenylosuccinate lyase: MSKOL_3215.
10. 1-(5'-Phosphoribosyl)-5-amino-4-imidazolecarboxamide => 1-(5'-Phosphoribosyl)-5-formamido-4-imidazolecarboxamide. 10-Formyltetrahydrofolate + 1-(5'-Phosphoribosyl)-5-amino-4-imidazolecarboxamide <=> Tetrahydrofolate + 1-(5'-Phosphoribosyl)-5-formamido-4-imidazolecarboxamide (R04560, EC 2.1.2.3). Catalysed by phosphoribosylaminoimidazolecarboxamide formyltransferase / IMP cyclohydrolase: MSKOL_2855. Alternatively: Formate + ATP + 1-(5'-Phosphoribosyl)-5-amino-4-imidazolecarboxamide <=> ADP + Orthophosphate + 1-(5'-Phosphoribosyl)-5-formamido-4-imidazolecarboxamide (R06975, EC 6.3.4.23). Catalysed by 5-formaminoimidazole-4-carboxamide-1-(beta)-D-ribofuranosyl 5'-monophosphate synthetase: MSKOL_0231, MSKOL_0625.
11. 1-(5'-Phosphoribosyl)-5-formamido-4-imidazolecarboxamide <=> IMP. IMP + H2O <=> 1-(5'-Phosphoribosyl)-5-formamido-4-imidazolecarboxamide (R01127, EC 3.5.4.10). Catalysed by phosphoribosylaminoimidazolecarboxamide formyltransferase / IMP cyclohydrolase: MSKOL_2855.

[Reaction sequence 3]
1. ADP => dADP. dADP + Thioredoxin disulfide + H2O <=> Thioredoxin + ADP (R02017, EC 1.17.4.1). Catalysed by ribonucleoside-diphosphate reductase alpha chain: MSKOL_2192.
2. dADP <=> dATP. ATP + dADP <=> ADP + dATP (R01137, EC 2.7.4.6). Catalysed by nucleoside-diphosphate kinase: MSKOL_1921.
3. New starting compound: GDP => dGDP. dGDP + Thioredoxin disulfide + H2O <=> GDP + Thioredoxin (R02019, EC 1.17.4.1). Catalysed by ribonucleoside-diphosphate reductase alpha chain: MSKOL_2192.
4. dGDP <=> dGTP. ATP + dGDP <=> ADP + dGTP (R01857, EC 2.7.4.6). Catalysed by nucleoside-diphosphate kinase: MSKOL_1921.
5. New starting compound: CDP => dCDP. dCDP + Thioredoxin disulfide + H2O <=> Thioredoxin + CDP (R02024, EC 1.17.4.1). Catalysed by ribonucleoside-diphosphate reductase alpha chain: MSKOL_2192.
6. dCDP => dCTP. ATP + dCDP <=> ADP + dCTP (R02326, EC 2.7.4.6). Catalysed by nucleoside-diphosphate kinase: MSKOL_1921.
7. New starting compound: UDP => dUDP. dUDP + Thioredoxin disulfide + H2O <=> Thioredoxin + UDP (R02018, EC 1.17.4.1). Catalysed by ribonucleoside-diphosphate reductase alpha chain: MSKOL_2192.
8. dUDP => dUTP. ATP + dUDP <=> ADP + dUTP (R02331, EC 2.7.4.6). Catalysed by nucleoside-diphosphate kinase: MSKOL_1921.

[Reaction sequence 4 (genes listed for only part of it)]
1. IMP => Xanthosine 5'-phosphate. Reaction R01130. No gene is listed for this step.
2. Xanthosine 5'-phosphate => GMP. ATP + Xanthosine 5'-phosphate + Ammonia <=> AMP + Diphosphate + GMP (R01230, EC 6.3.5.2). Catalysed by GMP synthase (glutamine-hydrolysing): MSKOL_0097, MSKOL_3398. Alternatively: ATP + Xanthosine 5'-phosphate + L-Glutamine + H2O <=> AMP + Diphosphate + GMP + L-Glutamate (R01231, EC 6.3.5.2). Catalysed by GMP synthase (glutamine-hydrolysing): MSKOL_0097, MSKOL_3398.
3. GMP <=> GDP. Reaction R00332. No gene is listed for this step.
4. GDP <=> GTP. ATP + GDP <=> ADP + GTP (R00330, EC 2.7.4.6). Catalysed by nucleoside-diphosphate kinase: MSKOL_1921.

[Reaction sequence 5 (genes listed for only part of it)]
1. GMP => Guanosine. GMP + H2O <=> Guanosine + Orthophosphate (R01227, EC 3.1.3.5). Catalysed by 5'-nucleotidase: MSKOL_2090; 5'/3'-nucleotidase: MSKOL_3464.
2. Guanosine <=> Guanine. Reaction R02147. No gene is listed for this step.
3. Guanine => Xanthine. Guanine + H2O <=> Xanthine + Ammonia (R01676, EC 3.5.4.3). Catalysed by guanine deaminase: MSKOL_2375.
4. Xanthine => Urate. Reaction R02103 or R02107. No gene is listed for this step.

[Further reactions]
IMP => Inosine. IMP + H2O <=> Inosine + Orthophosphate (R01126, EC 3.1.3.5). Catalysed by 5'-nucleotidase: MSKOL_2090; 5'/3'-nucleotidase: MSKOL_3464.
AMP => Adenosine. AMP + H2O <=> Adenosine + Orthophosphate (R00183, EC 3.1.3.5). Catalysed by 5'-nucleotidase: MSKOL_2090; 5'/3'-nucleotidase: MSKOL_3464.
D-Ribose 5-phosphate => 5-Phospho-alpha-D-ribose 1-diphosphate. ATP + D-Ribose 5-phosphate <=> AMP + 5-Phospho-alpha-D-ribose 1-diphosphate (R01049, EC 2.7.6.1). Catalysed by ribose-phosphate pyrophosphokinase: MSKOL_3004.
1-(5'-Phosphoribosyl)-5-amino-4-imidazolecarboxamide <=> 5-Amino-4-imidazolecarboxyamide. 1-(5'-Phosphoribosyl)-5-amino-4-imidazolecarboxamide + Diphosphate <=> 5-Amino-4-imidazolecarboxyamide + 5-Phospho-alpha-D-ribose 1-diphosphate (R04378, EC 2.4.2.7). Catalysed by adenine phosphoribosyltransferase: MSKOL_2571.
Adenine => Hypoxanthine. Adenine + H2O <=> Hypoxanthine + Ammonia (R01244, EC 3.5.4.2). Catalysed by adenine deaminase: MSKOL_1106.
dAMP <=> dADP. ATP + dAMP <=> ADP + dADP (R01547, EC 2.7.4.3). Catalysed by adenylate kinase: MSKOL_0840; adenylate kinase: MSKOL_0654.
dAMP <=> Deoxyadenosine. dAMP + H2O <=> Deoxyadenosine + Orthophosphate (R02088, EC 3.1.3.5). Catalysed by 5'-nucleotidase: MSKOL_2090; 5'/3'-nucleotidase: MSKOL_3464.
AMP <=> Adenine. AMP + Diphosphate <=> Adenine + 5-Phospho-alpha-D-ribose 1-diphosphate (R00190, EC 2.4.2.7). Catalysed by adenine phosphoribosyltransferase: MSKOL_2571.
AMP => Adenine. AMP + Orthophosphate <=> Adenine + D-Ribose 1,5-bisphosphate (R10836, EC 2.4.2.57). Catalysed by AMP phosphorylase: MSKOL_1551.
Inosine <=> IMP. ATP + Inosine <=> ADP + IMP (R01131, EC 2.7.1.73). Catalysed by nucleoside kinase: MSKOL_1753.
Xanthosine 5'-phosphate => Xanthosine. Xanthosine 5'-phosphate + H2O <=> Xanthosine + Orthophosphate (R02719, EC 3.1.3.5). Catalysed by 5'-nucleotidase: MSKOL_2090; 5'/3'-nucleotidase: MSKOL_3464.
ATP => ADP. ATP + H2O <=> ADP + Orthophosphate (R00086, EC 3.6.1.15). Catalysed by nucleoside-triphosphatase: MSKOL_1928.
ATP => 3',5'-Cyclic AMP. ATP <=> 3',5'-Cyclic AMP + Diphosphate (R00089, EC 4.6.1.1). Catalysed by adenylate cyclase, class 2: MSKOL_2882.
ATP => dATP. ATP + Formate <=> dATP + CO2 + H2O (R11634, EC 1.1.98.6). Catalysed by ribonucleoside-triphosphate reductase (formate): MSKOL_3437.
GMP <=> Guanosine. ATP + Guanosine <=> ADP + GMP (R01228, EC 2.7.1.73). Catalysed by nucleoside kinase: MSKOL_1753.
dGTP => dGMP. dGTP + H2O <=> dGMP + Diphosphate (R01855, EC 3.6.1.-). Catalysed by XTP/dITP diphosphohydrolase: MSKOL_0635.
dGMP <=> Deoxyguanosine. dGMP + H2O <=> Deoxyguanosine + Orthophosphate (R01968, EC 3.1.3.5). Catalysed by 5'-nucleotidase: MSKOL_2090; 5'/3'-nucleotidase: MSKOL_3464.
N6-Succino-2-amino-2'-deoxyadenylate => dZMP. N6-Succino-2-amino-2'-deoxyadenylate <=> dZMP + Fumarate (R12851, EC 4.3.2.2). Catalysed by adenylosuccinate lyase: MSKOL_3215.
dZDP => dZTP. dZDP + ATP <=> dZTP + ADP (R12853, EC 2.7.4.6). Catalysed by nucleoside-diphosphate kinase: MSKOL_1921.
Guanosine 3'-diphosphate 5'-triphosphate <=> Guanosine 3',5'-bis(diphosphate). Guanosine 3'-diphosphate 5'-triphosphate + H2O <=> Guanosine 3',5'-bis(diphosphate) + Orthophosphate (R03409, EC 3.6.1.11, 3.6.1.40). Catalysed by exopolyphosphatase / guanosine-5'-triphosphate,3'-diphosphate pyrophosphatase: MSKOL_3450.
GTP => 3',5'-Cyclic GMP. GTP <=> 3',5'-Cyclic GMP + Diphosphate (R00434, EC 4.6.1.1). Catalysed by adenylate cyclase, class 2: MSKOL_2882.
GTP => dGTP. GTP + Formate <=> dGTP + CO2 + H2O (R11633, EC 1.1.98.6). Catalysed by ribonucleoside-triphosphate reductase (formate): MSKOL_3437.
IDP <=> ITP. ATP + IDP <=> ADP + ITP (R00722, EC 2.7.4.6). Catalysed by nucleoside-diphosphate kinase: MSKOL_1921.
ITP => IMP. ITP + H2O <=> IMP + Diphosphate (R00720, EC 3.6.1.66). Catalysed by XTP/dITP diphosphohydrolase: MSKOL_0635.
alpha-D-Ribose 1-phosphate <=> D-Ribose 5-phosphate (R01057, EC 5.4.2.2). Catalysed by phosphomannomutase / phosphoglucomutase: MSKOL_0304.
XTP => Xanthosine 5'-phosphate. XTP + H2O <=> Xanthosine 5'-phosphate + Diphosphate (R02720, EC 3.6.1.66). Catalysed by XTP/dITP diphosphohydrolase: MSKOL_0635.
dIDP <=> dITP. ATP + dIDP <=> ADP + dITP (R03530, EC 2.7.4.6). Catalysed by nucleoside-diphosphate kinase: MSKOL_1921.
dITP => 2'-Deoxyinosine 5'-phosphate. dITP + H2O <=> 2'-Deoxyinosine 5'-phosphate + Diphosphate (R03531, EC 3.6.1.66). Catalysed by XTP/dITP diphosphohydrolase: MSKOL_0635.
3'-AMP => Adenosine. 3'-AMP + H2O <=> Adenosine + Orthophosphate (R01562, EC 3.1.3.6). Catalysed by 5'/3'-nucleotidase: MSKOL_3464.
Guanosine 3'-phosphate => Guanosine. Guanosine 3'-phosphate + H2O <=> Guanosine + Orthophosphate (R02148, EC 3.1.3.6). Catalysed by 5'/3'-nucleotidase: MSKOL_3464.

Name of this pathway: Purine metabolism - Methanosarcina sp. Kolksee
KEGG pathway mek00230
Class: Metabolism > Nucleotide metabolism

[Modules complete in this genome]
Adenine ribonucleotide biosynthesis, IMP => ADP,ATP (M00049)
PRPP biosynthesis, ribose-5P => PRPP (M00005)
Pentose bisphosphate pathway (nucleoside degradation), archaea, nucleoside/NMP => 3-PGA/glycerone phosphate (M00968)
